A KEGG organism pathway
Organism: Clostridium botulinum F 230613 (Prokaryotes > Bacteria > Clostridia > Clostridium)
Derived from the reference map by orthology, which does not show that the pathway is active here.

## Genes
  rpoB (CBF_3657): DNA-directed RNA polymerase, beta subunit [K03043; EC 2.7.7.6]
  rpoC (CBF_3656): DNA-directed RNA polymerase, beta' subunit [K03046; EC 2.7.7.6]
  rpoA (CBF_3619): DNA-directed RNA polymerase, alpha subunit [K03040; EC 2.7.7.6]
  rpoZ (CBF_2565): DNA-directed RNA polymerase, omega subunit [K03060; EC 2.7.7.6]

The pathway described above: RNA polymerase - Clostridium botulinum F 230613
KEGG pathway cbm03020
Class: Genetic Information Processing > Transcription
